# Biosynthesis of amino acids - Kocuria palustris
KEGG pathway kpl01230
Organism: Kocuria palustris (Prokaryotes > Bacteria > Actinomycetota > Kocuria)
Genes are placed on KEGG's reference pathway by orthology. The organism may not use every step.
Class: Pathway map

[Valine/isoleucine biosynthesis, pyruvate => valine / 2-oxobutanoate => isoleucine (module M00019, complete in this genome)]
Step 1: Pyruvate => (S)-2-Acetolactate. (S)-2-Acetolactate + CO2 <=> 2 Pyruvate (R00226, EC 2.2.1.6). Catalysed by acetolactate synthase I/II/III large subunit: KPaMU14_04375; acetolactate synthase I/III small subunit: KPaMU14_04380.
Step 2: (S)-2-Acetolactate <=> 3-Hydroxy-3-methyl-2-oxobutanoic acid (R05071, EC 1.1.1.86). Catalysed by ketol-acid reductoisomerase: KPaMU14_04385.
Step 3: 3-Hydroxy-3-methyl-2-oxobutanoic acid => (R)-2,3-Dihydroxy-3-methylbutanoate. (R)-2,3-Dihydroxy-3-methylbutanoate + NADP+ <=> 3-Hydroxy-3-methyl-2-oxobutanoic acid + NADPH + H+ (R04440, EC 1.1.1.86). Catalysed by ketol-acid reductoisomerase: KPaMU14_04385.
* Alternative to steps 2-3: (S)-2-Acetolactate => (R)-2,3-Dihydroxy-3-methylbutanoate. (R)-2,3-Dihydroxy-3-methylbutanoate + NADP+ <=> (S)-2-Acetolactate + NADPH + H+ (R04439, EC 1.1.1.86). Catalysed by ketol-acid reductoisomerase: KPaMU14_04385.
Step 4: (R)-2,3-Dihydroxy-3-methylbutanoate => 3-Methyl-2-oxobutanoic acid. (R)-2,3-Dihydroxy-3-methylbutanoate <=> 3-Methyl-2-oxobutanoic acid + H2O (R04441, EC 4.2.1.9). Catalysed by dihydroxy-acid dehydratase: KPaMU14_11365.
Step 5: 3-Methyl-2-oxobutanoic acid <=> L-Valine. L-Valine + 2-Oxoglutarate <=> 3-Methyl-2-oxobutanoic acid + L-Glutamate (R01214, EC 2.6.1.42). Catalysed by branched-chain amino acid aminotransferase: KPaMU14_04405.
Step 6: New starting compound: 2-Oxobutanoate => (S)-2-Aceto-2-hydroxybutanoate. Pyruvate + 2-Oxobutanoate <=> (S)-2-Aceto-2-hydroxybutanoate + CO2 (R08648, EC 2.2.1.6). Catalysed by acetolactate synthase I/II/III large subunit: KPaMU14_04375; acetolactate synthase I/III small subunit: KPaMU14_04380.
Step 7: (S)-2-Aceto-2-hydroxybutanoate <=> (R)-3-Hydroxy-3-methyl-2-oxopentanoate (R05069, EC 1.1.1.86). Catalysed by ketol-acid reductoisomerase: KPaMU14_04385.
Step 8: (R)-3-Hydroxy-3-methyl-2-oxopentanoate => (R)-2,3-Dihydroxy-3-methylpentanoate. (R)-2,3-Dihydroxy-3-methylpentanoate + NADP+ <=> (R)-3-Hydroxy-3-methyl-2-oxopentanoate + NADPH + H+ (R05068, EC 1.1.1.86). Catalysed by ketol-acid reductoisomerase: KPaMU14_04385.
Step 9: (R)-2,3-Dihydroxy-3-methylpentanoate => (S)-3-Methyl-2-oxopentanoic acid. (R)-2,3-Dihydroxy-3-methylpentanoate <=> (S)-3-Methyl-2-oxopentanoic acid + H2O (R05070, EC 4.2.1.9). Catalysed by dihydroxy-acid dehydratase: KPaMU14_11365.
Step 10: (S)-3-Methyl-2-oxopentanoic acid <=> L-Isoleucine. L-Isoleucine + 2-Oxoglutarate <=> (S)-3-Methyl-2-oxopentanoic acid + L-Glutamate (R02199, EC 2.6.1.42). Catalysed by branched-chain amino acid aminotransferase: KPaMU14_04405.

[Lysine biosynthesis, succinyl-DAP pathway, aspartate => lysine (module M00016, complete in this genome)]
Step 1: L-Aspartate => 4-Phospho-L-aspartate. ATP + L-Aspartate <=> ADP + 4-Phospho-L-aspartate (R00480, EC 2.7.2.4). Catalysed by aspartate kinase: KPaMU14_11270.
Step 2: 4-Phospho-L-aspartate => L-Aspartate 4-semialdehyde. L-Aspartate 4-semialdehyde + Orthophosphate + NADP+ <=> 4-Phospho-L-aspartate + NADPH + H+ (R02291, EC 1.2.1.11). Catalysed by aspartate-semialdehyde dehydrogenase: KPaMU14_10115.
Step 3: L-Aspartate 4-semialdehyde => (2S,4S)-4-Hydroxy-2,3,4,5-tetrahydrodipicolinate. L-Aspartate 4-semialdehyde + Pyruvate <=> (2S,4S)-4-Hydroxy-2,3,4,5-tetrahydrodipicolinate + H2O (R10147, EC 4.3.3.7). Catalysed by 4-hydroxy-tetrahydrodipicolinate synthase: KPaMU14_05440, KPaMU14_06180, KPaMU14_08060.
Step 4: (2S,4S)-4-Hydroxy-2,3,4,5-tetrahydrodipicolinate => 2,3,4,5-Tetrahydrodipicolinate. 2,3,4,5-Tetrahydrodipicolinate + NAD+ + H2O <=> (2S,4S)-4-Hydroxy-2,3,4,5-tetrahydrodipicolinate + NADH + H+ (R04198, EC 1.17.1.8). Catalysed by 4-hydroxy-tetrahydrodipicolinate reductase: KPaMU14_08070. Alternatively: 2,3,4,5-Tetrahydrodipicolinate + NADP+ + H2O <=> (2S,4S)-4-Hydroxy-2,3,4,5-tetrahydrodipicolinate + NADPH + H+ (R04199, EC 1.17.1.8). Catalysed by 4-hydroxy-tetrahydrodipicolinate reductase: KPaMU14_08070.
Step 5: 2,3,4,5-Tetrahydrodipicolinate => N-Succinyl-2-L-amino-6-oxoheptanedioate. Succinyl-CoA + 2,3,4,5-Tetrahydrodipicolinate + H2O <=> CoA + N-Succinyl-2-L-amino-6-oxoheptanedioate (R04365, EC 2.3.1.117). Catalysed by 2,3,4,5-tetrahydropyridine-2,6-dicarboxylate N-succinyltransferase: KPaMU14_03455.
Step 6: N-Succinyl-2-L-amino-6-oxoheptanedioate => N-Succinyl-LL-2,6-diaminoheptanedioate. N-Succinyl-LL-2,6-diaminoheptanedioate + 2-Oxoglutarate <=> N-Succinyl-2-L-amino-6-oxoheptanedioate + L-Glutamate (R04475, EC 2.6.1.17). Catalysed by acetylornithine/N-succinyldiaminopimelate aminotransferase: argD (KPaMU14_07855); N-succinyldiaminopimelate aminotransferase: KPaMU14_04510.
Step 7: N-Succinyl-LL-2,6-diaminoheptanedioate => LL-2,6-Diaminoheptanedioate. N-Succinyl-LL-2,6-diaminoheptanedioate + H2O <=> Succinate + LL-2,6-Diaminoheptanedioate (R02734, EC 3.5.1.18). Catalysed by succinyl-diaminopimelate desuccinylase: KPaMU14_03460.
Step 8: LL-2,6-Diaminoheptanedioate <=> meso-2,6-Diaminoheptanedioate (R02735, EC 5.1.1.7). Catalysed by diaminopimelate epimerase: KPaMU14_08000.
Step 9: meso-2,6-Diaminoheptanedioate => L-Lysine. meso-2,6-Diaminoheptanedioate <=> L-Lysine + CO2 (R00451, EC 4.1.1.20). Catalysed by diaminopimelate decarboxylase: KPaMU14_04125, KPaMU14_04805.

[Histidine biosynthesis, PRPP => histidine (module M00026, complete in this genome)]
Step 1: 5-Phospho-alpha-D-ribose 1-diphosphate => 1-(5-Phospho-D-ribosyl)-ATP. 1-(5-Phospho-D-ribosyl)-ATP + Diphosphate <=> ATP + 5-Phospho-alpha-D-ribose 1-diphosphate (R01071, EC 2.4.2.17). Catalysed by ATP phosphoribosyltransferase: KPaMU14_05955.
Step 2: 1-(5-Phospho-D-ribosyl)-ATP => Phosphoribosyl-AMP. 1-(5-Phospho-D-ribosyl)-ATP + H2O <=> Phosphoribosyl-AMP + Diphosphate (R04035, EC 3.6.1.31). Catalysed by phosphoribosyl-ATP pyrophosphohydrolase: hisE (KPaMU14_05950).
Step 3: Phosphoribosyl-AMP => 5-(5-Phospho-D-ribosylaminoformimino)-1-(5-phosphoribosyl)-imidazole-4-carboxamide. Phosphoribosyl-AMP + H2O <=> 5-(5-Phospho-D-ribosylaminoformimino)-1-(5-phosphoribosyl)-imidazole-4-carboxamide (R04037, EC 3.5.4.19). Catalysed by phosphoribosyl-AMP cyclohydrolase: KPaMU14_05965.
Step 4: 5-(5-Phospho-D-ribosylaminoformimino)-1-(5-phosphoribosyl)-imidazole-4-carboxamide <=> N-(5'-Phospho-D-1'-ribulosylformimino)-5-amino-1-(5''-phospho-D-ribosyl)-4-imidazolecarboxamide (R04640, EC 5.3.1.16). Catalysed by phosphoribosyl isomerase A: KPaMU14_07950.
Step 5: N-(5'-Phospho-D-1'-ribulosylformimino)-5-amino-1-(5''-phospho-D-ribosyl)-4-imidazolecarboxamide => D-erythro-1-(Imidazol-4-yl)glycerol 3-phosphate. N-(5'-Phospho-D-1'-ribulosylformimino)-5-amino-1-(5''-phospho-D-ribosyl)-4-imidazolecarboxamide + L-Glutamine <=> D-erythro-1-(Imidazol-4-yl)glycerol 3-phosphate + 1-(5'-Phosphoribosyl)-5-amino-4-imidazolecarboxamide + L-Glutamate (R04558, EC 4.3.2.10). Catalysed by imidazole glycerol-phosphate synthase subunit HisF: KPaMU14_05960; imidazole glycerol-phosphate synthase subunit HisH: KPaMU14_07955.
Step 6: D-erythro-1-(Imidazol-4-yl)glycerol 3-phosphate => 3-(Imidazol-4-yl)-2-oxopropyl phosphate. D-erythro-1-(Imidazol-4-yl)glycerol 3-phosphate <=> 3-(Imidazol-4-yl)-2-oxopropyl phosphate + H2O (R03457, EC 4.2.1.19). Catalysed by imidazoleglycerol-phosphate dehydratase: KPaMU14_07960.
Step 7: 3-(Imidazol-4-yl)-2-oxopropyl phosphate => L-Histidinol phosphate. L-Histidinol phosphate + 2-Oxoglutarate <=> 3-(Imidazol-4-yl)-2-oxopropyl phosphate + L-Glutamate (R03243, EC 2.6.1.9). Catalysed by histidinol-phosphate aminotransferase: KPaMU14_07965, KPaMU14_10995.
Step 8: L-Histidinol phosphate => L-Histidinol. L-Histidinol phosphate + H2O <=> L-Histidinol + Orthophosphate (R03013, EC 3.1.3.15). Catalysed by histidinol-phosphatase: KPaMU14_04020.
Step 9: L-Histidinol => L-Histidinal. L-Histidinol + NAD+ <=> L-Histidinal + NADH + H+ (R03012, EC 1.1.1.23). Catalysed by histidinol dehydrogenase: KPaMU14_07180.
Step 10: L-Histidinal => L-Histidine. L-Histidinal + H2O + NAD+ <=> L-Histidine + NADH + H+ (R01163, EC 1.1.1.23). Catalysed by histidinol dehydrogenase: KPaMU14_07180.

[Glycolysis, core module involving three-carbon compounds (module M00002, complete in this genome)]
Step 1: Glycerone phosphate <=> D-Glyceraldehyde 3-phosphate. D-Glyceraldehyde 3-phosphate <=> Glycerone phosphate (R01015, EC 5.3.1.1). Catalysed by triosephosphate isomerase (TIM): KPaMU14_06135.
Step 2: D-Glyceraldehyde 3-phosphate <=> 3-Phospho-D-glyceroyl phosphate. D-Glyceraldehyde 3-phosphate + Orthophosphate + NAD+ <=> 3-Phospho-D-glyceroyl phosphate + NADH + H+ (R01061, EC 1.2.1.12). Catalysed by glyceraldehyde 3-phosphate dehydrogenase (phosphorylating): KPaMU14_01300, KPaMU14_06125.
Step 3: 3-Phospho-D-glyceroyl phosphate <=> 3-Phospho-D-glycerate. ATP + 3-Phospho-D-glycerate <=> ADP + 3-Phospho-D-glyceroyl phosphate (R01512, EC 2.7.2.3). Catalysed by phosphoglycerate kinase: pgk (KPaMU14_06130).
Step 4: 3-Phospho-D-glycerate <=> 2-Phospho-D-glycerate. 2-Phospho-D-glycerate <=> 3-Phospho-D-glycerate (R01518, EC 5.4.2.11). Catalysed by 2,3-bisphosphoglycerate-dependent phosphoglycerate mutase: KPaMU14_02080.
Step 5: 2-Phospho-D-glycerate <=> Phosphoenolpyruvate. 2-Phospho-D-glycerate <=> Phosphoenolpyruvate + H2O (R00658, EC 4.2.1.11). Catalysed by enolase 1/2/3: eno (KPaMU14_02625).
Step 6: Phosphoenolpyruvate => Pyruvate. ATP + Pyruvate <=> ADP + Phosphoenolpyruvate (R00200, EC 2.7.1.40). Catalysed by pyruvate kinase: KPaMU14_06010.

[Threonine biosynthesis, aspartate => homoserine => threonine (module M00018, complete in this genome)]
Step 1: L-Aspartate => 4-Phospho-L-aspartate. Reaction R00480 (KPaMU14_11270), as in step 1 of module M00016.
Step 2: 4-Phospho-L-aspartate => L-Aspartate 4-semialdehyde. Reaction R02291 (KPaMU14_10115), as in step 2 of module M00016.
Step 3: L-Aspartate 4-semialdehyde => L-Homoserine. L-Homoserine + NAD+ <=> L-Aspartate 4-semialdehyde + NADH + H+ (R01773, EC 1.1.1.3). Catalysed by homoserine dehydrogenase: KPaMU14_04130. Alternatively: L-Homoserine + NADP+ <=> L-Aspartate 4-semialdehyde + NADPH + H+ (R01775, EC 1.1.1.3). Catalysed by homoserine dehydrogenase: KPaMU14_04130.
Step 4: L-Homoserine => O-Phospho-L-homoserine. ATP + L-Homoserine <=> ADP + O-Phospho-L-homoserine (R01771, EC 2.7.1.39). Catalysed by homoserine kinase: KPaMU14_04140.
Step 5: O-Phospho-L-homoserine => L-Threonine. O-Phospho-L-homoserine + H2O <=> L-Threonine + Orthophosphate (R01466, EC 4.2.3.1). Catalysed by threonine synthase: KPaMU14_04135.

[Ornithine biosynthesis, glutamate => ornithine (module M00028, complete in this genome)]
Step 1: L-Glutamate => N-Acetyl-L-glutamate. Acetyl-CoA + L-Glutamate <=> CoA + N-Acetyl-L-glutamate (R00259, EC 2.3.1.1). Catalysed by amino-acid N-acetyltransferase: KPaMU14_01610; glutamate N-acetyltransferase / amino-acid N-acetyltransferase: KPaMU14_07865.
Step 2: N-Acetyl-L-glutamate => N-Acetyl-L-glutamate 5-phosphate. ATP + N-Acetyl-L-glutamate <=> ADP + N-Acetyl-L-glutamate 5-phosphate (R02649, EC 2.7.2.8). Catalysed by acetylglutamate kinase: KPaMU14_07860.
Step 3: N-Acetyl-L-glutamate 5-phosphate => N-Acetyl-L-glutamate 5-semialdehyde. N-Acetyl-L-glutamate 5-semialdehyde + Orthophosphate + NADP+ <=> N-Acetyl-L-glutamate 5-phosphate + NADPH + H+ (R03443, EC 1.2.1.38). Catalysed by N-acetyl-gamma-glutamyl-phosphate reductase: KPaMU14_07870.
Step 4: N-Acetyl-L-glutamate 5-semialdehyde => N-Acetylornithine. N-Acetylornithine + 2-Oxoglutarate <=> N-Acetyl-L-glutamate 5-semialdehyde + L-Glutamate (R02283, EC 2.6.1.11). Catalysed by acetylornithine/N-succinyldiaminopimelate aminotransferase: argD.
Step 5: N-Acetylornithine => L-Ornithine. N-Acetylornithine + L-Glutamate <=> L-Ornithine + N-Acetyl-L-glutamate (R02282, EC 2.3.1.35). Catalysed by glutamate N-acetyltransferase / amino-acid N-acetyltransferase: KPaMU14_07865.

[Pentose phosphate pathway, non-oxidative phase, fructose-6P => ribose-5P (module M00007, complete in this genome)]
Step 1: D-Fructose 6-phosphate + D-Glyceraldehyde 3-phosphate <=> D-Erythrose 4-phosphate + D-Xylulose 5-phosphate (R01067, EC 2.2.1.1). Catalysed by transketolase: KPaMU14_06170.
Step 2: D-Erythrose 4-phosphate + D-Fructose 6-phosphate <=> Sedoheptulose 7-phosphate + D-Glyceraldehyde 3-phosphate. Sedoheptulose 7-phosphate + D-Glyceraldehyde 3-phosphate <=> D-Erythrose 4-phosphate + D-Fructose 6-phosphate (R08575, EC 2.2.1.2). Catalysed by transaldolase: KPaMU14_06165.
Step 3: Sedoheptulose 7-phosphate + D-Glyceraldehyde 3-phosphate <=> D-Ribose 5-phosphate + D-Xylulose 5-phosphate (R01641, EC 2.2.1.1). Catalysed by transketolase: KPaMU14_06170.
Step 4: D-Xylulose 5-phosphate <=> D-Ribulose 5-phosphate. D-Ribulose 5-phosphate <=> D-Xylulose 5-phosphate (R01529, EC 5.1.3.1). Catalysed by ribulose-phosphate 3-epimerase: KPaMU14_06845.
Step 5: D-Ribulose 5-phosphate <=> D-Ribose 5-phosphate. D-Ribose 5-phosphate <=> D-Ribulose 5-phosphate (R01056, EC 5.3.1.6). Catalysed by ribose 5-phosphate isomerase B: KPaMU14_00725, KPaMU14_04990.

[Formaldehyde assimilation, ribulose monophosphate pathway (module M00345, complete in this genome)]
Step 1: D-Ribulose 5-phosphate + Formaldehyde <=> D-arabino-Hex-3-ulose 6-phosphate (R05338, EC 4.1.2.43). Catalysed by 3-hexulose-6-phosphate synthase: KPaMU14_03840.
Step 2: D-arabino-Hex-3-ulose 6-phosphate <=> D-Fructose 6-phosphate (R05339, EC 5.3.1.27). Catalysed by 6-phospho-3-hexuloisomerase: KPaMU14_03845.
Step 3: D-Fructose 6-phosphate <=> D-Fructose 1,6-bisphosphate. ATP + D-Fructose 6-phosphate <=> ADP + D-Fructose 1,6-bisphosphate (R00756, EC 2.7.1.11). Catalysed by ATP-dependent phosphofructokinase / diphosphate-dependent phosphofructokinase: KPaMU14_10065.
Step 4: D-Fructose 1,6-bisphosphate <=> D-Glyceraldehyde 3-phosphate. D-Fructose 1,6-bisphosphate <=> Glycerone phosphate + D-Glyceraldehyde 3-phosphate (R01068, EC 4.1.2.13). Catalysed by fructose-bisphosphate aldolase, class II: KPaMU14_11470.

[Serine biosynthesis, glycerate-3P => serine (module M00020, complete in this genome)]
Step 1: 3-Phospho-D-glycerate <=> 3-Phosphonooxypyruvate. 3-Phospho-D-glycerate + NAD+ <=> 3-Phosphonooxypyruvate + NADH + H+ (R01513, EC 1.1.1.95). Catalysed by D-3-phosphoglycerate dehydrogenase / 2-oxoglutarate reductase: KPaMU14_01050.
Step 2: 3-Phosphonooxypyruvate <=> O-Phospho-L-serine. O-Phospho-L-serine + 2-Oxoglutarate <=> 3-Phosphonooxypyruvate + L-Glutamate (R04173, EC 2.6.1.52). Catalysed by phosphoserine aminotransferase: KPaMU14_02385.
Step 3: O-Phospho-L-serine => L-Serine. O-Phospho-L-serine + H2O <=> L-Serine + Orthophosphate (R00582, EC 3.1.3.3). Catalysed by phosphoserine phosphatase: KPaMU14_06300.

[Citrate cycle, first carbon oxidation, oxaloacetate => 2-oxoglutarate (module M00010, complete in this genome)]
Step 1: Oxaloacetate + Acetyl-CoA => Citrate. Citrate + CoA <=> Acetyl-CoA + H2O + Oxaloacetate (R00351, EC 2.3.3.1, 2.3.3.5). Catalysed by citrate synthase: KPaMU14_03420; 2-methylcitrate synthase: KPaMU14_07725.
Step 2: Citrate => Isocitrate. Citrate <=> cis-Aconitate + H2O (R01325, EC 4.2.1.3). Catalysed by aconitate hydratase: acnA (KPaMU14_06940). Then: Isocitrate <=> cis-Aconitate + H2O (R01900, EC 4.2.1.3). Catalysed by aconitate hydratase: acnA. Alternatively: Citrate <=> Isocitrate (R01324, EC 4.2.1.3). Catalysed by aconitate hydratase: acnA.
Step 3: Isocitrate => 2-Oxoglutarate. Isocitrate + NADP+ <=> Oxalosuccinate + NADPH + H+ (R01899, EC 1.1.1.42). Catalysed by isocitrate dehydrogenase: KPaMU14_03300. Then: Oxalosuccinate <=> 2-Oxoglutarate + CO2 (R00268, EC 1.1.1.42). Catalysed by isocitrate dehydrogenase: KPaMU14_03300. Alternatively: Isocitrate + NADP+ <=> 2-Oxoglutarate + CO2 + NADPH + H+ (R00267, EC 1.1.1.42). Catalysed by isocitrate dehydrogenase: KPaMU14_03300.

[Proline biosynthesis, glutamate => proline (module M00015, complete in this genome)]
Step 1: L-Glutamate => L-Glutamyl 5-phosphate. ATP + L-Glutamate <=> ADP + L-Glutamyl 5-phosphate (R00239, EC 2.7.2.11). Catalysed by glutamate 5-kinase: KPaMU14_05225.
Step 2: L-Glutamyl 5-phosphate => L-Glutamate 5-semialdehyde. L-Glutamate 5-semialdehyde + Orthophosphate + NADP+ <=> L-Glutamyl 5-phosphate + NADPH + H+ (R03313, EC 1.2.1.41). Catalysed by glutamate-5-semialdehyde dehydrogenase: KPaMU14_05230.
Step 3: L-Glutamate 5-semialdehyde => (S)-1-Pyrroline-5-carboxylate. L-Glutamate 5-semialdehyde <=> (S)-1-Pyrroline-5-carboxylate + H2O (R03314). Non-enzymatic.
Step 4: (S)-1-Pyrroline-5-carboxylate => L-Proline. L-Proline + NADP+ <=> (S)-1-Pyrroline-5-carboxylate + NADPH + H+ (R01251, EC 1.5.1.2). Catalysed by pyrroline-5-carboxylate reductase: KPaMU14_10410.

[Arginine biosynthesis, ornithine => arginine (module M00844, complete in this genome)]
Step 1: Carbamoyl phosphate + L-Ornithine => L-Citrulline. Carbamoyl phosphate + L-Ornithine <=> Orthophosphate + L-Citrulline (R01398, EC 2.1.3.3). Catalysed by ornithine carbamoyltransferase: KPaMU14_07850.
Step 2: L-Citrulline + L-Aspartate => N-(L-Arginino)succinate. ATP + L-Citrulline + L-Aspartate <=> AMP + Diphosphate + N-(L-Arginino)succinate (R01954, EC 6.3.4.5). Catalysed by argininosuccinate synthase: KPaMU14_07830.
Step 3: N-(L-Arginino)succinate => L-Arginine + Fumarate. N-(L-Arginino)succinate <=> Fumarate + L-Arginine (R01086, EC 4.3.2.1). Catalysed by argininosuccinate lyase: KPaMU14_07825.

[Cysteine biosynthesis, serine => cysteine (module M00021, complete in this genome)]
Step 1: L-Serine => O-Acetyl-L-serine. L-Serine + Acetyl-CoA <=> O-Acetyl-L-serine + CoA (R00586, EC 2.3.1.30). Catalysed by serine O-acetyltransferase: KPaMU14_03945, KPaMU14_04760.
Step 2: O-Acetyl-L-serine + Hydrogen sulfide => L-Cysteine. O-Acetyl-L-serine + Hydrogen sulfide <=> L-Cysteine + Acetate (R00897, EC 2.5.1.47). Catalysed by cysteine synthase: KPaMU14_04765.

[Methionine biosynthesis, aspartate => homoserine => methionine (module M00017, partly present)]
Step 1: L-Aspartate => 4-Phospho-L-aspartate. Reaction R00480 (KPaMU14_11270), as in step 1 of module M00016.
Step 2: 4-Phospho-L-aspartate => L-Aspartate 4-semialdehyde. Reaction R02291 (KPaMU14_10115), as in step 2 of module M00016.
Step 3: L-Aspartate 4-semialdehyde => L-Homoserine. Reaction R01773 (KPaMU14_04130), as in step 3 of module M00018. Alternatively: Reaction R01775 (KPaMU14_04130), as in step 3 of module M00018.
Step 4: L-Homoserine => O-Succinyl-L-homoserine. Succinyl-CoA + L-Homoserine <=> CoA + O-Succinyl-L-homoserine (R01777, EC 2.3.1.46). Catalysed by homoserine O-acetyltransferase/O-succinyltransferase: KPaMU14_08825.
Step 5: O-Succinyl-L-homoserine => L-Cystathionine. O-Succinyl-L-homoserine + L-Cysteine <=> L-Cystathionine + Succinate (R03260, EC 2.5.1.48). Catalysed by cystathionine gamma-synthase: KPaMU14_00925, KPaMU14_02070.
Step 6: From the product of step 3: L-Homoserine => O-Phospho-L-homoserine. Reaction R01771 (KPaMU14_04140), as in step 4 of module M00018.
Step 7: O-Phospho-L-homoserine => L-Cystathionine. Reaction R13363. No gene is listed for this step.
Step 8: L-Cystathionine => L-Homocysteine. Reaction R01286. No gene is listed for this step.
Step 9: L-Homocysteine => L-Methionine. 5-Methyltetrahydropteroyltri-L-glutamate + L-Homocysteine <=> Tetrahydropteroyltri-L-glutamate + L-Methionine (R04405, EC 2.1.1.14). Catalysed by 5-methyltetrahydropteroyltriglutamate--homocysteine methyltransferase: KPaMU14_11395, KPaMU14_11400, KPaMU14_11445.

[Shikimate pathway, phosphoenolpyruvate + erythrose-4P => chorismate (module M00022, partly present)]
Step 1: Phosphoenolpyruvate + D-Erythrose 4-phosphate => 2-Dehydro-3-deoxy-D-arabino-heptonate 7-phosphate. Phosphoenolpyruvate + D-Erythrose 4-phosphate + H2O <=> 2-Dehydro-3-deoxy-D-arabino-heptonate 7-phosphate + Orthophosphate (R01826, EC 2.5.1.54). Catalysed by 3-deoxy-7-phosphoheptulonate synthase: KPaMU14_07315.
Step 2: 2-Dehydro-3-deoxy-D-arabino-heptonate 7-phosphate => 3-Dehydroquinate. 2-Dehydro-3-deoxy-D-arabino-heptonate 7-phosphate <=> 3-Dehydroquinate + Orthophosphate (R03083, EC 4.2.3.4). Catalysed by 3-dehydroquinate synthase: KPaMU14_05670.
Step 3: 3-Dehydroquinate => 3-Dehydroshikimate. 3-Dehydroquinate <=> 3-Dehydroshikimate + H2O (R03084, EC 4.2.1.10). Catalysed by 3-dehydroquinate dehydratase II: KPaMU14_10565.
Step 4: 3-Dehydroshikimate => Shikimate. Reaction R02413. No gene is listed for this step.
Step 5: Shikimate => Shikimate 3-phosphate. ATP + Shikimate <=> ADP + Shikimate 3-phosphate (R02412, EC 2.7.1.71). Catalysed by shikimate kinase: KPaMU14_05665.
Step 6: Shikimate 3-phosphate => 5-O-(1-Carboxyvinyl)-3-phosphoshikimate. Phosphoenolpyruvate + Shikimate 3-phosphate <=> Orthophosphate + 5-O-(1-Carboxyvinyl)-3-phosphoshikimate (R03460, EC 2.5.1.19). Catalysed by 3-phosphoshikimate 1-carboxyvinyltransferase: KPaMU14_04030.
Step 7: 5-O-(1-Carboxyvinyl)-3-phosphoshikimate => Chorismate. 5-O-(1-Carboxyvinyl)-3-phosphoshikimate <=> Chorismate + Orthophosphate (R01714, EC 4.2.3.5). Catalysed by chorismate synthase: KPaMU14_05660.

[Phenylalanine biosynthesis, chorismate => phenylpyruvate => phenylalanine (module M00024, partly present)]
Step 1: Chorismate <=> Prephenate (R01715, EC 5.4.99.5). Catalysed by chorismate mutase: KPaMU14_03685.
Step 2: Prephenate => Phenylpyruvate. Prephenate <=> Phenylpyruvate + H2O + CO2 (R01373, EC 4.2.1.51). Catalysed by prephenate dehydratase: KPaMU14_01465.
Step 3: Phenylpyruvate => L-Phenylalanine. L-Phenylalanine + 2-Oxoglutarate <=> Phenylpyruvate + L-Glutamate (R00694, EC 2.6.1.1, 2.6.1.9). Catalysed by aspartate aminotransferase: KPaMU14_10050; histidinol-phosphate aminotransferase: KPaMU14_07965, KPaMU14_10995.

[Tyrosine biosynthesis, chorismate => HPP => tyrosine (module M00025, partly present)]
Step 1: Chorismate => Prephenate. Reaction R01715 (KPaMU14_03685), as in step 1 of module M00024.
Step 2: Prephenate => 3-(4-Hydroxyphenyl)pyruvate. Prephenate + NAD+ <=> 3-(4-Hydroxyphenyl)pyruvate + CO2 + NADH + H+ (R01728, EC 1.3.1.12). Catalysed by prephenate dehydrogenase: KPaMU14_07660.
Step 3: 3-(4-Hydroxyphenyl)pyruvate => L-Tyrosine. L-Tyrosine + 2-Oxoglutarate <=> 3-(4-Hydroxyphenyl)pyruvate + L-Glutamate (R00734, EC 2.6.1.1, 2.6.1.9). Catalysed by aspartate aminotransferase: KPaMU14_10050; histidinol-phosphate aminotransferase: KPaMU14_07965, KPaMU14_10995.

[Isoleucine biosynthesis, pyruvate => 2-oxobutanoate (module M00535, partly present)]
Step 1: Pyruvate => (R)-2-Methylmalate. Reaction R07399. No gene is listed for this step.
Step 2: (R)-2-Methylmalate => 2-Methylmaleate. (R)-2-Methylmalate <=> 2-Methylmaleate + H2O (R03896, EC 4.2.1.35). Catalysed by 3-isopropylmalate/(R)-2-methylmalate dehydratase large subunit: KPaMU14_04450; 3-isopropylmalate/(R)-2-methylmalate dehydratase small subunit: KPaMU14_04455.
Step 3: 2-Methylmaleate => D-erythro-3-Methylmalate. 2-Methylmaleate + H2O <=> D-erythro-3-Methylmalate (R03898, EC 4.2.1.35). Catalysed by 3-isopropylmalate/(R)-2-methylmalate dehydratase large subunit: KPaMU14_04450; 3-isopropylmalate/(R)-2-methylmalate dehydratase small subunit: KPaMU14_04455.
Step 4: D-erythro-3-Methylmalate => 2-Oxobutanoate. 2-Oxobutanoate + CO2 + NADH + H+ <=> D-erythro-3-Methylmalate + NAD+ (R00994, EC 1.1.1.85). Catalysed by 3-isopropylmalate dehydrogenase: KPaMU14_04400.

[Further reactions]
* L-Threonine => 2-Oxobutanoate. L-Threonine <=> 2-Oxobutanoate + Ammonia (R00996, EC 4.3.1.19). Catalysed by threonine dehydratase: KPaMU14_09520.
* L-Methionine => S-Adenosyl-L-methionine. Orthophosphate + Diphosphate + S-Adenosyl-L-methionine <=> ATP + L-Methionine + H2O (R00177, EC 2.5.1.6). Catalysed by S-adenosylmethionine synthetase: KPaMU14_05740.
* S-Adenosyl-L-homocysteine => S-Ribosyl-L-homocysteine. S-Adenosyl-L-homocysteine + H2O <=> S-Ribosyl-L-homocysteine + Adenine (R00194, EC 3.2.2.9). Catalysed by adenosylhomocysteine nucleosidase: KPaMU14_07410.
* Chorismate => Anthranilate. Chorismate + Ammonia <=> Anthranilate + Pyruvate + H2O (R00985, EC 4.1.3.27). Catalysed by anthranilate synthase component I: KPaMU14_05970.
* Chorismate => Anthranilate. Chorismate + L-Glutamine <=> Anthranilate + Pyruvate + L-Glutamate (R00986, EC 4.1.3.27). Catalysed by anthranilate synthase component I: KPaMU14_05970.
* Anthranilate => N-(5-Phospho-D-ribosyl)anthranilate. N-(5-Phospho-D-ribosyl)anthranilate + Diphosphate <=> Anthranilate + 5-Phospho-alpha-D-ribose 1-diphosphate (R01073, EC 2.4.2.18). Catalysed by anthranilate phosphoribosyltransferase: KPaMU14_06790.
* N-(5-Phospho-D-ribosyl)anthranilate <=> 1-(2-Carboxyphenylamino)-1-deoxy-D-ribulose 5-phosphate (R03509, EC 5.3.1.24). Catalysed by phosphoribosyl isomerase A: KPaMU14_07950.
* Indoleglycerol phosphate => L-Tryptophan. L-Serine + Indoleglycerol phosphate <=> L-Tryptophan + D-Glyceraldehyde 3-phosphate + H2O (R02722, EC 4.2.1.20). Catalysed by tryptophan synthase alpha chain: KPaMU14_05990; tryptophan synthase beta chain: KPaMU14_05985.
* L-Arogenate => L-Phenylalanine. L-Arogenate <=> L-Phenylalanine + H2O + CO2 (R00691, EC 4.2.1.51). Catalysed by prephenate dehydratase: KPaMU14_01465.
* D-Ribose 5-phosphate => 5-Phospho-alpha-D-ribose 1-diphosphate. ATP + D-Ribose 5-phosphate <=> AMP + 5-Phospho-alpha-D-ribose 1-diphosphate (R01049, EC 2.7.6.1). Catalysed by ribose-phosphate pyrophosphokinase: KPaMU14_09320.
* Pyruvate => Oxaloacetate. ATP + Pyruvate + HCO3- <=> ADP + Orthophosphate + Oxaloacetate (R00344, EC 6.4.1.1). Catalysed by pyruvate carboxylase: KPaMU14_07645.
* 3-Methyl-2-oxobutanoic acid => alpha-Isopropylmalate. alpha-Isopropylmalate + CoA <=> Acetyl-CoA + 3-Methyl-2-oxobutanoic acid + H2O (R01213, EC 2.3.3.13). Catalysed by 2-isopropylmalate synthase: KPaMU14_05865.
* alpha-Isopropylmalate => (2R,3S)-3-Isopropylmalate. (2R,3S)-3-Isopropylmalate <=> alpha-Isopropylmalate (R10170, EC 4.2.1.33). Catalysed by 3-isopropylmalate/(R)-2-methylmalate dehydratase large subunit: KPaMU14_04450; 3-isopropylmalate/(R)-2-methylmalate dehydratase small subunit: KPaMU14_04455.
* (2R,3S)-3-Isopropylmalate => 4-Methyl-2-oxopentanoate. (2R,3S)-3-Isopropylmalate + NAD+ <=> 4-Methyl-2-oxopentanoate + CO2 + NADH + H+ (R10052, EC 1.1.1.85). Catalysed by 3-isopropylmalate dehydrogenase: KPaMU14_04400.
* L-Aspartate <=> Oxaloacetate. L-Aspartate + 2-Oxoglutarate <=> Oxaloacetate + L-Glutamate (R00355, EC 2.6.1.1). Catalysed by aspartate aminotransferase: KPaMU14_10050.
* L-Glutamate => L-Glutamine. ATP + L-Glutamate + Ammonia <=> ADP + Orthophosphate + L-Glutamine (R00253, EC 6.3.1.2). Catalysed by glutamine synthetase: KPaMU14_07140, KPaMU14_07150, KPaMU14_12385.
* L-Glutamine => L-Glutamate. 2 L-Glutamate + NADP+ <=> L-Glutamine + 2-Oxoglutarate + NADPH + H+ (R00114, EC 1.4.1.13). Catalysed by glutamate synthase (NADPH) large chain: KPaMU14_06000; glutamate synthase (NADPH) small chain: gltD (KPaMU14_06005).
* Glycine <=> L-Serine. 5,10-Methylenetetrahydrofolate + Glycine + H2O <=> Tetrahydrofolate + L-Serine (R00945, EC 2.1.2.1). Catalysed by glycine hydroxymethyltransferase: KPaMU14_02530.
* L-Serine => Pyruvate. L-Serine <=> Pyruvate + Ammonia (R00220, EC 4.3.1.17, 4.3.1.19). Catalysed by L-serine dehydratase: KPaMU14_00655; threonine dehydratase: KPaMU14_09520.
* L-Ornithine => L-Proline. L-Ornithine <=> L-Proline + Ammonia (R00671, EC 4.3.1.12). Catalysed by ornithine cyclodeaminase: KPaMU14_01900.
* 2-Oxoglutarate <=> L-Glutamate. L-Alanine + 2-Oxoglutarate <=> Pyruvate + L-Glutamate (R00258, EC 2.6.1.2). Catalysed by alanine-synthesizing transaminase: KPaMU14_02770.
* (S)-1-Pyrroline-5-carboxylate => L-Proline. L-Proline + NAD+ <=> (S)-1-Pyrroline-5-carboxylate + NADH + H+ (R01248, EC 1.5.1.2). Catalysed by pyrroline-5-carboxylate reductase: KPaMU14_10410.
* O-Phospho-L-serine => L-Cysteine. O-Phospho-L-serine + Hydrogen sulfide <=> L-Cysteine + Orthophosphate (R07274, EC 2.5.1.47). Catalysed by cysteine synthase: KPaMU14_04765.
* L-Histidinol => L-Histidine. L-Histidinol + 2 NAD+ + H2O <=> L-Histidine + 2 NADH + 2 H+ (R01158, EC 1.1.1.23). Catalysed by histidinol dehydrogenase: KPaMU14_07180.
* L-Leucine <=> 4-Methyl-2-oxopentanoate. L-Leucine + 2-Oxoglutarate <=> 4-Methyl-2-oxopentanoate + L-Glutamate (R01090, EC 2.6.1.42). Catalysed by branched-chain amino acid aminotransferase: KPaMU14_04405.

[Modules complete in this genome]
* Valine/isoleucine biosynthesis, pyruvate => valine / 2-oxobutanoate => isoleucine (M00019)
* Serine biosynthesis, glycerate-3P => serine (M00020)
* Cysteine biosynthesis, serine => cysteine (M00021)
* Histidine biosynthesis, PRPP => histidine (M00026)
* Ornithine biosynthesis, glutamate => ornithine (M00028)
* Formaldehyde assimilation, ribulose monophosphate pathway (M00345)
* Citrate cycle, first carbon oxidation, oxaloacetate => 2-oxoglutarate (M00010)
* Glycolysis, core module involving three-carbon compounds (M00002)
* PRPP biosynthesis, ribose-5P => PRPP (M00005)
* Pentose phosphate pathway, non-oxidative phase, fructose-6P => ribose-5P (M00007)
* Proline biosynthesis, glutamate => proline (M00015)
* Lysine biosynthesis, succinyl-DAP pathway, aspartate => lysine (M00016)
* Threonine biosynthesis, aspartate => homoserine => threonine (M00018)
* Isoleucine biosynthesis, threonine => 2-oxobutanoate => isoleucine (M00570)
* Leucine biosynthesis, 2-oxoisovalerate => 2-oxoisocaproate (M00432)
* Arginine biosynthesis, ornithine => arginine (M00844)
